One subsystem of Solanum_lycopersicum_SEED_model (dengxiao01/model_contorl), a genome-scale metabolic model of Solanum lycopersicum: 3 reactions and 11 genes.
The model file names no subsystems; reactions are grouped by the subsystem or pathway that their identifiers have in BiGG, VMH, KEGG or MetaCyc, so a group may be only a fragment of its pathway.

1. RXN-9673, EC 6.2.1.3
   ATP + CoA + Linoleate → PPi + AMP + Linoleoyl-CoA  (stroma_0)
   Genes: Solyc09g075770.1.1 or Solyc01g109180.2.1 or Solyc08g082280.2.1 or Solyc07g045290.2.1 or Solyc01g095750.2.1 or Solyc08g008310.2.1 or Solyc09g075790.2.1 or Solyc12g009040.1.1 or Solyc01g079240.2.1 or Solyc11g018580.1.1 or Solyc01g099100.2.1

2. RXN-9673, EC 6.2.1.3
   ATP + CoA + Linoleate → PPi + AMP + Linoleoyl-CoA  (endoplasmic_Reticulum_0)
   Genes: Solyc09g075770.1.1 or Solyc01g109180.2.1 or Solyc08g082280.2.1 or Solyc07g045290.2.1 or Solyc01g095750.2.1 or Solyc08g008310.2.1 or Solyc09g075790.2.1 or Solyc12g009040.1.1 or Solyc01g079240.2.1 or Solyc11g018580.1.1 or Solyc01g099100.2.1

3. RXN-9673, EC 6.2.1.3
   ATP + CoA + Linoleate → PPi + AMP + Linoleoyl-CoA  (peroxisome_0)
   Genes: Solyc09g075770.1.1 or Solyc01g109180.2.1 or Solyc08g082280.2.1 or Solyc07g045290.2.1 or Solyc01g095750.2.1 or Solyc08g008310.2.1 or Solyc09g075790.2.1 or Solyc12g009040.1.1 or Solyc01g079240.2.1 or Solyc11g018580.1.1 or Solyc01g099100.2.1

Subsystem: gamma-linolenate biosynthesis II (animals)